One subsystem of Lactobacillus salivarius strain LMG 14477 (Tjmoutinho/Lactobacillus), a genome-scale metabolic model of Ligilactobacillus salivarius: 4 reactions and 6 genes.
The model file names no subsystems; reactions are grouped by the subsystem or pathway that their identifiers have in BiGG, VMH, KEGG or MetaCyc, so a group may be only a fragment of its pathway.

1. glycerol:NAD+ 2-oxidoreductase, EC 1.1.1.6
   NAD + Glycerol <-> NADH + H+ + Glycerone  (cytosol)
   Genes: 1624__SBML_DOTESBML_DOT__peg_._445 or 1624__SBML_DOTESBML_DOT__peg_._445

2. ATP:glycerone phosphotransferase, EC 2.7.1.29
   ATP + Glycerone <-> ADP + H+ + Glycerone-phosphate  (cytosol)
   Genes: 1624__SBML_DOTESBML_DOT__peg_._1731

3. ATP:glycerol 3-phosphotransferase, EC 2.7.1.30
   ATP + Glycerol <-> ADP + H+ + Glycerol-3-phosphate  (cytosol)
   Genes: 1624__SBML_DOTESBML_DOT__peg_._1963

4. Glycerol:NAD+ oxidoreductase, EC 1.1.1.-, 1.1.1.1, 1.1.1.21
   NAD + Glycerol <-> NADH + H+ + D-Glyceraldehyde  (cytosol)
   Genes: 1624__SBML_DOTESBML_DOT__peg_._1945 or 1624__SBML_DOTESBML_DOT__peg_._1998 or 1624__SBML_DOTESBML_DOT__peg_._36

Genes: 1624__SBML_DOTESBML_DOT__peg_._445, 1624__SBML_DOTESBML_DOT__peg_._1963, 1624__SBML_DOTESBML_DOT__peg_._1945, 1624__SBML_DOTESBML_DOT__peg_._1998, 1624__SBML_DOTESBML_DOT__peg_._36, 1624__SBML_DOTESBML_DOT__peg_._1731

Subsystem: Glycerolipid metabolism